AGORA2 Streptococcus agalactiae GB00965: Drug metabolism
Organism: Streptococcus agalactiae GB00965
174 reactions and 3 genes.

- 1-hydroxy S-ibuprofen-glucuronide + H2O => 1-hydroxy S-ibuprofen + D-glucuronate + H+ in the cytosol. 1-hydroxy S-ibuprofen beta-glucuronidase, encoded by 1154964.3.52_56.peg.
- 1-OH-midazolam-glucuronide + H2O => 1-OH-midazolam + D-glucuronate in the cytosol. 1-OH-midazolam-glucuronide beta-glucuronidase, encoded by 1154964.3.52_56.peg.
- 2-hydroxy-atorvastatin-acyl-glucuronide + H2O => 2-hydroxy-atorvastatin-acid / ortho-hydroxy-atorvastatin acid + D-glucuronate + H+ in the cytosol. 2-hydroxy-atorvastatin-acyl-glucuronide beta-glucuronidase, encoded by 1154964.3.52_56.peg.
- 2-hydroxy-atorvastatin-lactone-glucuronide + H2O => 2-hydroxy-atorvastatin-lactone / ortho-hydroxy-atorvastatin lactone + D-glucuronate in the cytosol. 2-hydroxy-atorvastatin-lactone-glucuronide beta-glucuronidase, encoded by 1154964.3.52_56.peg.
- 2-hydroxy S-ibuprofen-glucuronide + H2O => 2-hydroxy-S-ibuprofen + D-glucuronate + H+ in the cytosol. 2-hydroxy-S-ibuprofen beta-glucuronidase, encoded by 1154964.3.52_56.peg.
- 2-Hydroxy Carbamazepine Glucuronide + H2O => 2-Hydroxycarbamazepine + D-glucuronate in the cytosol. 2-Hydroxy Carbamazepine Glucuronide beta-glucuronidase, encoded by 1154964.3.52_56.peg.
- 2-Hydroxymetronidazole Glucuronide + H2O => 2-Hydroxymetronidazole + D-glucuronate in the cytosol. 2-Hydroxymetronidazole Glucuronide beta-glucuronidase, encoded by 1154964.3.52_56.peg.
- 3-hydroxy S-ibuprofen-glucuronide + H2O => 3-hydroxy S-ibuprofen + D-glucuronate + H+ in the cytosol. 3-hydroxy S-ibuprofen beta-glucuronidase, encoded by 1154964.3.52_56.peg.
- 3-Hydroxy Carbamazepine Glucuronide + H2O => 3-Hydroxycarbamazepine + D-glucuronate in the cytosol. 3-Hydroxy Carbamazepine Glucuronide beta-glucuronidase, encoded by 1154964.3.52_56.peg.
- 3-Hydroxydesloratadine Glucuronide + H2O => 3-Hydroxydesloratadine + D-glucuronate in the cytosol. 3-Hydroxydesloratadine Glucuronide beta-glucuronidase, encoded by 1154964.3.52_56.peg.
- 3-Hydroxy N-Desethylamiodarone Glucuronide (3-Hydroxy_MDEA_Glc) (M15) + H2O => 3-Hydroxy N-Desethylamiodarone (3-Hydroxy_MDEA) (M8) + D-glucuronate in the cytosol. 3-Hydroxy N-Desethylamiodarone Glucuronide (3-Hydroxy_MDEA_Glc) (M15) beta-glucuronidase, encoded by 1154964.3.52_56.peg.
- 3-Hydroxymorphinan O-Glucuronide + H2O => 3-Hydroxymorphinan + D-glucuronate in the cytosol. 3-Hydroxymorphinan O-Glucuronide beta-glucuronidase, encoded by 1154964.3.52_56.peg.
- 4-Dehydroxytempol 1-O-Glucuronide + H2O => 4-Dehydroxytempol + D-glucuronate + H+ in the cytosol. 4-Dehydroxytempol 1-O-Glucuronide beta-glucuronidase, encoded by 1154964.3.52_56.peg.
- 4-OH-midazolam-glucuronide + H2O => 4-OH-midazolam + D-glucuronate in the cytosol. 4-OH-midazolam-glucuronide beta-glucuronidase, encoded by 1154964.3.52_56.peg.
- 4-Hydroxydiclofenac Glucuronide + H2O => 4-Hydroxydiclofenac + D-glucuronate + H+ in the cytosol. 4-Hydroxydiclofenac Glucuronide beta-glucuronidase, encoded by 1154964.3.52_56.peg.
- 4-Hydroxybenzyl Ketoprofen Glucuronide + H2O => 4-Hydroxybenzyl Ketoprofen + D-glucuronate + H+ in the cytosol. 4-Hydroxybenzyl Ketoprofen Glucuronide beta-glucuronidase, encoded by 1154964.3.52_56.peg.
- 4-Hydroxy Levamisole Glucuronide + H2O => 4-Hydroxy Levamisole (M1) + D-glucuronate in the cytosol. 4-Hydroxy Levamisole Glucuronide beta-glucuronidase, encoded by 1154964.3.52_56.peg.
- 4-Hydroxymethamphetamine Glucuronide + H2O => 4-Hydroxymethamphetamine + D-glucuronate + H+ in the cytosol. 4-Hydroxymethamphetamine Glucuronide beta-glucuronidase, encoded by 1154964.3.52_56.peg.
- 4-Hydroxypropranolol Glucuronide + H2O => 4-Hydroxypropanolol + D-glucuronate in the cytosol. 4-Hydroxypropranolol Glucuronide beta-glucuronidase, encoded by 1154964.3.52_56.peg.
- 4-Hydroxy Triazolam Glucuronide + H2O => 4-Hydroxytriazolam + D-glucuronate in the cytosol. 4-Hydroxy Triazolam Glucuronide beta-glucuronidase, encoded by 1154964.3.52_56.peg.
- 4-Hydroxyvoriconazole Glucuronide + H2O => 4-Hydroxyvoriconazole + D-glucuronate + H+ in the cytosol. 4-Hydroxyvoriconazole Glucuronide beta-glucuronidase, encoded by 1154964.3.52_56.peg.
- 5-hydroxy-fluvastatin-glucuronide + H2O => 5-hydroxy-fluvastatin + D-glucuronate in the cytosol. 5-hydroxy-fluvastatin-glucuronide beta-glucuronidase, encoded by 1154964.3.52_56.peg.
- 5-Hydroxy-Sulfapyridine-O-Glucuronide + H2O => 5-Hydroxy-Sulfapyridine + D-glucuronate + H+ in the cytosol. 5-Hydroxy-Sulfapyridine-O-Glucuronide beta-glucuronidase, encoded by 1154964.3.52_56.peg.
- 6-beta-OH-gliclazide-glucuronide + H2O => 6-beta-OH-gliclazide + D-glucuronate in the cytosol. 6-beta-OH-gliclazide-glucuronide beta-glucuronidase, encoded by 1154964.3.52_56.peg.
- 6-hydroxy-fluvastatin-glucuronide + H2O => 6-hydroxy-fluvastatin + D-glucuronate in the cytosol. 6-hydroxy-fluvastatin-glucuronide beta-glucuronidase, encoded by 1154964.3.52_56.peg.
- 7-beta-OH-gliclazide-glucuronide + H2O => 7-beta-OH-gliclazide + D-glucuronate in the cytosol. 7-beta-OH-gliclazide beta-glucuronidase, encoded by 1154964.3.52_56.peg.
- 7-hydroxy-Efavirenz Glucuronide + H2O => 7-hydroxy-Efavirenz + D-glucuronate + H+ in the cytosol. 7-hydroxy-Efavirenz Glucuronide beta-glucuronidase, encoded by 1154964.3.52_56.peg.
- 8,14-Dihydroxyefavirenz Glucuronide + H2O => 8,14-Dihydroxyefavirenz + D-glucuronate + H+ in the cytosol. 8 14-Dihydroxyefavirenz Glucuronide beta-glucuronidase, encoded by 1154964.3.52_56.peg.
- 8-hydroxy-Efavirenz Glucuronide + H2O => 8-hydroxy-Efavirenz + D-glucuronate + H+ in the cytosol. 8-hydroxy-Efavirenz Glucuronide beta-glucuronidase, encoded by 1154964.3.52_56.peg.
- Acetaminophen glucuronide + H2O => acetaminophen/ paracetamol + D-glucuronate in the cytosol. Acetaminophen glucuronide beta-glucuronidase, encoded by 1154964.3.52_56.peg.
- Acetaminophen Glucuronide + H2O => acetaminophen/ paracetamol + D-glucuronate in the cytosol. Acetaminophen Glucuronide beta-glucuronidase, encoded by 1154964.3.52_56.peg.
- Acetyl 4-Aminobenzoylglycine Glucuronide + H2O => Acetyl 4-Aminobenzoylglycine + D-glucuronate in the cytosol. Acetyl 4-Aminobenzoylglycine Glucuronide beta-glucuronidase, encoded by 1154964.3.52_56.peg.
- 4-Hydroxyalprazolam Glucuronide + H2O => 4-Hydroxyalprazolam + D-glucuronate in the cytosol. 4-Hydroxyalprazolam Glucuronide beta-glucuronidase, encoded by 1154964.3.52_56.peg.
- Alpha-Hydroxyalprazolam Glucuronide + H2O => Alpha-Hydroxyalprazolam + D-glucuronate in the cytosol. Alpha-Hydroxyalprazolam Glucuronide beta-glucuronidase, encoded by 1154964.3.52_56.peg.
- Desmethylalfentanil Glucuronide (AM14 Glucuronide) + H2O => Desmethylalfentanil (AM14) + D-glucuronate + H+ in the cytosol. Desmethylalfentanil Glucuronide (AM14 Glucuronide) beta-glucuronidase, encoded by 1154964.3.52_56.peg.
- AM1c-glucuronide (cyclosporine) + H2O => AM1c (cyclosporine) + D-glucuronate in the cytosol. AM1c-glucuronide (cyclosporine) beta-glucuronidase, encoded by 1154964.3.52_56.peg.
- N-(4-Hydroxyphenyl)Propanamide Glucuronide (AM5 Glucuronide) + H2O => N-(4-Hydroxyphenyl)Propanamide (AM5) + D-glucuronate + H+ in the cytosol. N-(4-Hydroxyphenyl)Propanamide Glucuronide (AM5 Glucuronide) beta-glucuronidase, encoded by 1154964.3.52_56.peg.
- Desmethylnoralfentanil Glucuronide (AM6 Glucuronide) + H2O => Desmethylnoralfentanil (AM6) + D-glucuronate + H+ in the cytosol. Desmethylnoralfentanil Glucuronide (AM6 Glucuronide) beta-glucuronidase, encoded by 1154964.3.52_56.peg.
- Carboxylamiodarone Glucuronide (M19) + H2O => Carboxylamiodarone (M12) + D-glucuronate + H+ in the cytosol. Carboxylamiodarone Glucuronide (M19) beta-glucuronidase, encoded by 1154964.3.52_56.peg.
- Amiodarone Glucuronide (M16) + H2O => Amiodarone + D-glucuronate + H+ in the cytosol. Amiodarone Glucuronide (M16) beta-glucuronidase, encoded by 1154964.3.52_56.peg.
- Amantadine M6 Glucuronide + H2O => Oxidation Product Of M3 M6 + D-glucuronate in the cytosol. Amantadine M6 Glucuronide beta-glucuronidase, encoded by 1154964.3.52_56.peg.
- 4-Aminobenzoylglycine Glucuronide + H2O => 4-Aminobenzoylglycine + D-glucuronate in the cytosol. 4-Aminobenzoylglycine Glucuronide beta-glucuronidase, encoded by 1154964.3.52_56.peg.
- atorvastatin-acyl-glucuronide / G2 => atorvastatin-lactone + D-glucuronate in the cytosol. atorvastatin-acyl-glucuronide / G2 beta-glucuronidase, encoded by 1154964.3.52_56.peg.
- atorvastatin-ether-glucuronide -G1 + 2 H2O => atorvastatin-acid + 2 D-glucuronate in the cytosol. atorvastatin-ether-glucuronide -G1 beta-glucuronidase, encoded by 1154964.3.52_56.peg.
- atorvastatin-lactone-ether-glucuronide / G3 + H2O => atorvastatin-lactone + D-glucuronate in the cytosol. atorvastatin-lactone-ether-glucuronide / G3 beta-glucuronidase, encoded by 1154964.3.52_56.peg.
- Bis-(P-Hydroxy-Phenyl)-Pyridyl-2-Methane Glucuronide + H2O => (Bis-(P-Hydroxyphenyl)-Pyridyl-2-Methane + D-glucuronate + H+ in the cytosol. Bis-(P-Hydroxy-Phenyl)-Pyridyl-2-Methane Glucuronide beta-glucuronidase, encoded by 1154964.3.52_56.peg.
- BILR M10 + H2O => BILR 355 + D-glucuronate + H+ in the cytosol. BILR M10 beta-glucuronidase, encoded by 1154964.3.52_56.peg.
- BILR M12 + H2O => BILR M7 + D-glucuronate + H+ in the cytosol. BILR M12 beta-glucuronidase, encoded by 1154964.3.52_56.peg.
- BILR M15 + H2O => BILR M14 + D-glucuronate + H+ in the cytosol. BILR M15 beta-glucuronidase, encoded by 1154964.3.52_56.peg.
- BILR M16 + H2O => BILR 355 + D-glucuronate + H+ in the cytosol. BILR M16 beta-glucuronidase, encoded by 1154964.3.52_56.peg.
- Bosentan Glucuronide + H2O => Bosentan + D-glucuronate + H+ in the cytosol. Bosentan Glucuronide beta-glucuronidase, encoded by 1154964.3.52_56.peg.
- Benzoic Acid Glucuronide + H2O => benzoate + D-glucuronate + H+ in the cytosol. Benzoic Acid Glucuronide beta-glucuronidase, encoded by 1154964.3.52_56.peg.
- S-carboxy ibuprofen glucuronide + H2O => S-carboxy ibuprofen + D-glucuronate + H+ in the cytosol. S-carboxy ibuprofen beta-glucuronidase, encoded by 1154964.3.52_56.peg.
- Carbamazepine Glucuronide + H2O => Carbamazepine + D-glucuronate in the cytosol. Carbamazepine Glucuronide beta-glucuronidase, encoded by 1154964.3.52_56.peg.
- CD6168 Glucuronide + H2O => CD6168 + D-glucuronate + 2 H+ in the cytosol. CD6168 Glucuronide beta-glucuronidase, encoded by 1154964.3.52_56.peg.
- Chloramphenicol 3-Glucuronide + H2O => Chloramphenicol + D-glucuronate in the cytosol. Chloramphenicol 3-Glucuronide beta-glucuronidase, encoded by 1154964.3.52_56.peg.
- Chloramphenicol + H+ + NADPH <=> H2O + NADP+ + Nitrosochloramphenicol in the cytosol. Chloramphenicol Microbiota nitroreduction, encoded by 1154964.3.1682.peg.
- Carboxycelecoxib Glucuronide + H2O => Carboxycelecoxib + D-glucuronate + H+ in the cytosol. Carboxycelecoxib Glucuronide beta-glucuronidase, encoded by 1154964.3.52_56.peg.
- Celecoxib Glucuronide + H2O => Celecoxib + D-glucuronate in the cytosol. Celecoxib Glucuronide beta-glucuronidase, encoded by 1154964.3.52_56.peg.
- Clopidogrel Acyl-Beta-D-Glucuronide + H2O => Clopidogrel Carboxylic Acid + D-glucuronate in the cytosol. Clopidogrel Acyl-Beta-D-Glucuronide beta-glucuronidase, encoded by 1154964.3.52_56.peg.
- cerivastatin-M1-glucuronide + H2O => cerivastatin-M1 + D-glucuronate in the cytosol. cerivastatin-M1-glucuronide beta-glucuronidase, encoded by 1154964.3.52_56.peg.
- cerivastatin-M23-glucuronide + H2O => cerivastatin-M23 + D-glucuronate in the cytosol. cerivastatin-M23-glucuronide beta-glucuronidase, encoded by 1154964.3.52_56.peg.
- Clonazepam + 3 H+ + 3 NADPH <=> 7-Aminoclonazepam + 2 H2O + 3 NADP+ in the cytosol. Clonazepam Microbiota nitroreduction, encoded by 1154964.3.1682.peg.
- Deaminated Amiodarone Glucuronide (M14) + H2O => Deaminated Amiodarone (M5) + D-glucuronate in the cytosol. Deaminated Amiodarone Glucuronide (M14) beta-glucuronidase, encoded by 1154964.3.52_56.peg.
- Diclofenac Acyl Glucuronide + H2O => Diclofenac + D-glucuronate + H+ in the cytosol. Diclofenac Acyl Glucuronide beta-glucuronidase, encoded by 1154964.3.52_56.peg.
- Di-N-Desethylamiodarone Glucuronide Conjugate (DDEA_Glc) + H2O => Di-N-Desethylamiodarone (DDEA) + D-glucuronate in the cytosol. Di-N-Desethylamiodarone Glucuronide Conjugate (DDEA_Glc) beta-glucuronidase, encoded by 1154964.3.52_56.peg.
- Desmethylastemozole Glucuronide + H2O => Desmethylastemizole + D-glucuronate in the cytosol. Desmethylastemozole Glucuronide beta-glucuronidase, encoded by 1154964.3.52_56.peg.
- Gemcitabine + H2O + H+ => 2,2-Difluorodeoxyuridine + Ammonium in the cytosol. Cytidine Deaminase (Gemcitabine), encoded by 1154964.3.345.peg.
- Digoxin 16-Glucuronide + H2O => Digoxin + D-glucuronate + H+ in the cytosol. Digoxin 16-Glucuronide beta-glucuronidase, encoded by 1154964.3.52_56.peg.
- Deleobuvir Glucuronide + H2O => Deleobuvir + D-glucuronate + 2 H+ in the cytosol. Deleobuvir Glucuronide beta-glucuronidase, encoded by 1154964.3.52_56.peg.
- Donepezil Metabolite M11 + H2O => 6-O-Desmethyldonepezil + D-glucuronate in the cytosol. Donepezil Metabolite M11 beta-glucuronidase, encoded by 1154964.3.52_56.peg.
- Donepezil Metabolite M12 + H2O => 5-O-Desmethyl Donepezil + D-glucuronate in the cytosol. Donepezil Metabolite M12 beta-glucuronidase, encoded by 1154964.3.52_56.peg.
- Donepezil Metabolite M13 + H2O => Donepezil Metabolite M9 + D-glucuronate in the cytosol. Donepezil Metabolite M13 beta-glucuronidase, encoded by 1154964.3.52_56.peg.
- Donepezil Metabolite M14 + H2O => Donepezil Metabolite M9 + D-glucuronate in the cytosol. Donepezil Metabolite M14 beta-glucuronidase, encoded by 1154964.3.52_56.peg.
- Etravarine Dihydroxylated Glucuronide + H2O => Etravarine Dihydroxylated (M4, M5, M6) + D-glucuronate + H+ in the cytosol. Etravarine Dihydroxylated Glucuronide beta-glucuronidase, encoded by 1154964.3.52_56.peg.
- Dihydroxyvoriconazole Glucuronide + H2O => Dihydroxyvoriconazole + D-glucuronate + H+ in the cytosol. Dihydroxyvoriconazole Glucuronide beta-glucuronidase, encoded by 1154964.3.52_56.peg.
- Dextrorphan O-Glucuronide + H2O => Dextrorphan + D-glucuronate + H+ in the cytosol. Dextrorphan O-Glucuronide beta-glucuronidase, encoded by 1154964.3.52_56.peg.
- Efavirenz Glucuronide + H2O => Efavirenz + D-glucuronate + H+ in the cytosol. Efavirenz Glucuronide beta-glucuronidase, encoded by 1154964.3.52_56.peg.
- Eltrombopag Glucuronide (M2) + H2O => Eltrombopag + D-glucuronate + H+ in the cytosol. Eltrombopag Glucuronide (M2) beta-glucuronidase, encoded by 1154964.3.52_56.peg.
- Eltrombopag M4 (Glucuronide Conjugate) + H2O => D-glucuronate + H+ + Sb_Y (Intermediate Of M4) in the cytosol. Eltrombopag M4 (Glucuronide Conjugate) beta-glucuronidase, encoded by 1154964.3.52_56.peg.
- 17beta-estradiol 3-glucosiduronic acid + H2O => Estradiol c + D-glucuronate + H+ in the cytosol. Estradiol-17-glucuronide beta-glucuronidase, encoded by 1154964.3.52_56.peg.
- 16-Glucuronide-estriol + H2O => Estriol c + D-glucuronate + H+ in the cytosol. Estriol-16-glucuronide beta-glucuronidase, encoded by 1154964.3.52_56.peg.
- estrone 3-glucosiduronic acid + H2O => Estrone cytosol + D-glucuronate + H+ in the cytosol. Estrone-3-glucuronide beta-glucuronidase, encoded by 1154964.3.52_56.peg.
- Ezetimibe Glucuronide + H2O => Ezetimibe + D-glucuronate in the cytosol. Ezetimibe Glucuronide beta-glucuronidase, encoded by 1154964.3.52_56.peg.
- fluvstatin-glucuronide + H2O => fluvastatin + D-glucuronate in the cytosol. fluvstatin-glucuronide beta-glucuronidase, encoded by 1154964.3.52_56.peg.
- des-isopropyl-dihydro-fluvastatin-tetranor-glucuronide + H2O => des-isopropyl-dihydro-fluvastatin-tetranor + D-glucuronate in the cytosol. des-isopropyl-dihydro-fluvastatin-tetranor-glucuronide beta-glucuronidase, encoded by 1154964.3.52_56.peg.
- Galantamine Glucuronide + H2O => D-glucuronate + Galantamine in the cytosol. Galantamine Glucuronide beta-glucuronidase, encoded by 1154964.3.52_56.peg.
- Gemfibrozil 1-O-Beta-Glucuronide + H2O => D-glucuronate + Gemfibrozil + H+ in the cytosol. Gemfibrozil 1-O-Beta-Glucuronide beta-glucuronidase, encoded by 1154964.3.52_56.peg.
- M3 Glucuronide + H2O => D-glucuronate + Gemfibrozil M3 (Benzoic Acid Metabolite) + H+ in the cytosol. M3 Glucuronide beta-glucuronidase, encoded by 1154964.3.52_56.peg.
- M2 Glucuronide + H2O => D-glucuronate + Gemfibrozil M2 (Benzyl Alcohol Metabolite) + H+ in the cytosol. M2 Glucuronide beta-glucuronidase, encoded by 1154964.3.52_56.peg.
- M1 Glucuronide + H2O => D-glucuronate + Gemfibrozil M1 (4-Ring Hydroxylated Metabolite) + H+ in the cytosol. M1 Glucuronide beta-glucuronidase, encoded by 1154964.3.52_56.peg.
- glucuronide-thiomethyl-acetaminophen conjugate + H2O => D-glucuronate + thiomethyl-conjugate-acetaminophen in the cytosol. glucuronide-thiomethyl-acetaminophen conjugate beta-glucuronidase, encoded by 1154964.3.52_56.peg.
- H2O + Hesperetin 3,7-Diglucuronide => D-glucuronate + Hesperetin 7-O-Glucuronide (Aglycone Of Hesperidin) in the cytosol. Hesperetin 3 7-Diglucuronide beta-glucuronidase, encoded by 1154964.3.52_56.peg.
- H2O + Hesperetin 7-O-Glucuronide (Aglycone Of Hesperidin) => D-glucuronate + Hesperetin in the cytosol. Hesperetin 7-O-Glucuronide (Aglycone Of Hesperidin) beta-glucuronidase, encoded by 1154964.3.52_56.peg.
- H2O + Hesperetin 3,7-Diglucuronide => D-glucuronate + Hesperetin 3-O-Glucuronide (Aglycone Of Hesperidin) in the cytosol. Hesperetin 3 7-Diglucuronide beta-glucuronidase, encoded by 1154964.3.52_56.peg.
- H2O + Hesperetin 3-O-Glucuronide (Aglycone Of Hesperidin) => D-glucuronate + Hesperetin in the cytosol. Hesperetin 3-O-Glucuronide (Aglycone Of Hesperidin) beta-glucuronidase, encoded by 1154964.3.52_56.peg.
- H2O + Hesperetin 3-O-Glucuronide 7-Sulfate => D-glucuronate + H+ + Hesperetin 7-O-Sulfate in the cytosol. Hesperetin 3-O-Glucuronide 7-Sulfate beta-glucuronidase, encoded by 1154964.3.52_56.peg.
- H2O + Hesperetin 7-O-Glucuronide 3-Sulfate => D-glucuronate + H+ + Hesperetin 3-O-Sulfate in the cytosol. Hesperetin 7-O-Glucuronide 3-Sulfate beta-glucuronidase, encoded by 1154964.3.52_56.peg.
- H2O + ibuprofen acyl glucuronide => D-glucuronate + H+ + ibuprofen-S in the cytosol. ibuprofen acyl glucuronide beta-glucuronidase, encoded by 1154964.3.52_56.peg.
- H2O + Indomethacin Glucuronide => D-glucuronate + H+ + Indomethacin in the cytosol. Indomethacin Glucuronide beta-glucuronidase, encoded by 1154964.3.52_56.peg.
- H2O + Indanyl Glucuronide M1 => D-glucuronate + H+ + Indinavir in the cytosol. Indanyl Glucuronide M1 beta-glucuronidase, encoded by 1154964.3.52_56.peg.
- H2O + Isosorbide 5-Mononitrate 2-Beta-D-Glucuronide => D-glucuronate + Isosorbide 5-Mononitrate in the cytosol. Isosorbide 5-Mononitrate 2-Beta-D-Glucuronide beta-glucuronidase, encoded by 1154964.3.52_56.peg.
- H2O + Ketoprofen Glucuronide => D-glucuronate + H+ + Ketoprofen (2-(3-Benzoylphenyl)Propionic Acid) in the cytosol. Ketoprofen Glucuronide beta-glucuronidase, encoded by 1154964.3.52_56.peg.
- H2O + Losartan-N1-glucuronide => D-glucuronate + H+ + Losartan in the cytosol. Losartan-N1-glucuronide beta-glucuronidase, encoded by 1154964.3.52_56.peg.
- H2O + Losartan-M4 (glucuronide derivative) => D-glucuronate + H+ + Losartan-E3174/ losartan-M6 in the cytosol. Losartan-M4 (glucuronide derivative) beta-glucuronidase, encoded by 1154964.3.52_56.peg.
- H2O + Losartan-N2-glucuronide / Losartan-M7 => D-glucuronate + H+ + Losartan in the cytosol. Losartan-N2-glucuronide / Losartan-M7 beta-glucuronidase, encoded by 1154964.3.52_56.peg.
- H2O + Midazolam-Glucuronide => D-glucuronate + H+ + Midazolam in the cytosol. Midazolam-glucuronide beta-glucuronidase, encoded by 1154964.3.52_56.peg.
- H2O + Midazolam Glucuronide => D-glucuronate + Midazolam in the cytosol. Midazolam Glucuronide beta-glucuronidase, encoded by 1154964.3.52_56.peg.
- H2O + Misonidazole Glucuronide => D-glucuronate + Misonidazole in the cytosol. Misonidazole Glucuronide beta-glucuronidase, encoded by 1154964.3.52_56.peg.
- H2O + Morphine 3-Glucuronide => D-glucuronate + H+ + Morphine in the cytosol. Morphine 3-Glucuronide beta-glucuronidase, encoded by 1154964.3.52_56.peg.
- H2O + Morphine 6-Glucuronide => D-glucuronate + H+ + Morphine in the cytosol. Morphine 6-Glucuronide beta-glucuronidase, encoded by 1154964.3.52_56.peg.
- H2O + Metronidazole Beta-D-Glucuronide => D-glucuronate + Metronidazole in the cytosol. Metronidazole Beta-D-Glucuronide beta-glucuronidase, encoded by 1154964.3.52_56.peg.
- H2O + Nisoldipine (M5) Glucuronide => D-glucuronate + H+ + Nisoldipine (M5) in the cytosol. Nisoldipine (M5) Glucuronide beta-glucuronidase, encoded by 1154964.3.52_56.peg.
- H2O + H+ + Norverapamil Glucuronide => D-glucuronate + Norverapamil in the cytosol. Norverapamil Glucuronide beta-glucuronidase, encoded by 1154964.3.52_56.peg.
- 3 H+ + 3 NADPH + Nitrazepam, Benzalin, Neozepam <=> 7-Amino Nitrozepam + 2 H2O + 3 NADP+ in the cytosol. Nitrazepam Microbiota nitroreduction, encoded by 1154964.3.1682.peg.
- N-Hydroxylated Phenacetin Glucuronide + H2O => N-Hydroxylated Phenacetin + D-glucuronate in the cytosol. N-Hydroxylated Phenacetin Glucuronide beta-glucuronidase, encoded by 1154964.3.52_56.peg.
- H2O + O-Desmethylepigalantamine Glucuronide => D-glucuronate + O-Desmethylepigalantamine in the cytosol. O-Desmethylepigalantamine Glucuronide beta-glucuronidase, encoded by 1154964.3.52_56.peg.
- H2O + O-Desmethylgalantamine Glucuronide => D-glucuronate + O-Desmethylgalantamine in the cytosol. O-Desmethylgalantamine Glucuronide beta-glucuronidase, encoded by 1154964.3.52_56.peg.
- H2O + Etravarine Monohydroxylated Glucuronide (M7) => D-glucuronate + H+ + Etravarine Monohydroxylated (M1, M2, M3) in the cytosol. Etravarine Monohydroxylated Glucuronide (M7) beta-glucuronidase, encoded by 1154964.3.52_56.peg.
- H2O + Phenobarbital O-Glucuronide => D-glucuronate + P-Hydroxyphenobarbital in the cytosol. Phenobarbital O-Glucuronide beta-glucuronidase, encoded by 1154964.3.52_56.peg.
- H2O + 3-(3-Hydroxyphenyl)Propionate Glucuronide => D-glucuronate + p-hydroxyphenylpropionic acid in the cytosol. 3-(3-Hydroxyphenyl)Propionate Glucuronide beta-glucuronidase, encoded by 1154964.3.52_56.peg.
- H2O + Phenacetin Glucuronide => N-Hydroxylated Phenacetin + D-glucuronate in the cytosol. Phenacetin Glucuronide beta-glucuronidase, encoded by 1154964.3.52_56.peg.
- H2O + Probenecid Acyl Beta-D-Glucuronide => D-glucuronate + H+ + Probenecid in the cytosol. Probenecid Acyl Beta-D-Glucuronide beta-glucuronidase, encoded by 1154964.3.52_56.peg.
- H2O + Prontosil Glucuronide => D-glucuronate + Prontosil in the cytosol. Prontosil Glucuronide beta-glucuronidase, encoded by 1154964.3.52_56.peg.
- H2O + Propranolol Glucuronide => D-glucuronate + Propranolol in the cytosol. Propranolol Glucuronide beta-glucuronidase, encoded by 1154964.3.52_56.peg.
- H2O + Paroxetine Mii Glucuronide => D-glucuronate + H+ + Paroxetine Mii in the cytosol. Paroxetine Mii Glucuronide beta-glucuronidase, encoded by 1154964.3.52_56.peg.
- H2O + Paroxetine Mi Glucuronide => D-glucuronate + H+ + Paroxetine Mi in the cytosol. Paroxetine Mi Glucuronide beta-glucuronidase, encoded by 1154964.3.52_56.peg.
- 2 H2O + pitavastatin-glucuronide => 2 D-glucuronate + 2 H+ + pitavastatin in the cytosol. pitavastatin-glucuronide beta-glucuronidase, encoded by 1154964.3.52_56.peg.
- H2O + pravastatin glucuronide => D-glucuronate + pravastatin in the cytosol. pravastatin glucuronide beta-glucuronidase, encoded by 1154964.3.52_56.peg.
- H2O + Lactam N-Glucuronide Of R406 => D-glucuronate + H+ + R406 in the cytosol. Lactam N-Glucuronide Of R406 beta-glucuronidase, encoded by 1154964.3.52_56.peg.
- H2O + Glucuronide R529 => D-glucuronate + H+ + R529 in the cytosol. Glucuronide R529 beta-glucuronidase, encoded by 1154964.3.52_56.peg.
- H2O + regorafenib-N-ß-glucuronide => D-glucuronate + H+ + Regorafenib in the cytosol. Regorafenib-glucuronide beta-glucuronidase, encoded by 1154964.3.52_56.peg.
- H2O + Repaglinide Acyl-Beta-D-Glucuronide => D-glucuronate + H+ + Repaglinide in the cytosol. Repaglinide Acyl-Beta-D-Glucuronide beta-glucuronidase, encoded by 1154964.3.52_56.peg.
- H2O + SKF 104557 Carbamyl Glucuronide => CO2 + D-glucuronate + H+ + SKF 104557 (N-Despropyl Ropinirole) in the cytosol. SKF 104557 Carbamyl Glucuronide beta-glucuronidase, encoded by 1154964.3.52_56.peg.
- H2O + SKF 96990 Glucuronide => D-glucuronate + SKF 96990 in the cytosol. SKF 96990 Glucuronide beta-glucuronidase, encoded by 1154964.3.52_56.peg.
- H2O + SKF 89124 Glucuronide => D-glucuronate + Hydroxy Ropinirole in the cytosol. SKF 89124 Glucuronide beta-glucuronidase, encoded by 1154964.3.52_56.peg.
- 2 H2O + rosuvastatin-glucuronide => 2 D-glucuronate + 2 H+ + rosuvastatin in the cytosol. rosuvastatin-glucuronide beta-glucuronidase, encoded by 1154964.3.52_56.peg.
- R-6-Hydroxywarfarin Glucuronate + H2O => R-6-Hydroxywarfarin + D-glucuronate + 2 H+ in the cytosol. R-6-Hydroxywarfarin Glucuronate beta-glucuronidase, encoded by 1154964.3.52_56.peg.
- R-7-Hydroxy Warfarin Glucuronate + H2O => R-7-Hydroxywarfarin + D-glucuronate + 2 H+ in the cytosol. R-7-Hydroxy Warfarin Glucuronate beta-glucuronidase, encoded by 1154964.3.52_56.peg.
- R-8-Hydroxywarfarin Glucuronate + H2O => R-8-Hydroxywarfarin + D-glucuronate + 2 H+ in the cytosol. R-8-Hydroxywarfarin Glucuronate beta-glucuronidase, encoded by 1154964.3.52_56.peg.
- H2O + SCH 488128 => Ezetimibe + D-glucuronate in the cytosol. SCH 488128 beta-glucuronidase, encoded by 1154964.3.52_56.peg.
- H2O + SCH 57871 Glucuronide => D-glucuronate + SCH 57871 in the cytosol. SCH 57871 Glucuronide beta-glucuronidase, encoded by 1154964.3.52_56.peg.
- H2O + Nw 1689 Acyl Glucuronide => D-glucuronate + H+ + Nw 1689 (N-Dealkylated Safinamide) in the cytosol. Nw 1689 Acyl Glucuronide beta-glucuronidase, encoded by 1154964.3.52_56.peg.
- H2O + Sulfathiazole Glucuronide => D-glucuronate + Sulfathiazole in the cytosol. Sulfathiazole Glucuronide beta-glucuronidase, encoded by 1154964.3.52_56.peg.
- H2O + simvastatin-acyl-glucuronide => D-glucuronate + H+ + simvastatin dihydroxy acid form in the cytosol. simvastatin-acyl-glucuronide beta-glucuronidase, encoded by 1154964.3.52_56.peg.
- H2O + 2-Sulfamoylacetylphenol Glucuronide => D-glucuronate + H+ + 2-Sulfamoylacetylphenol in the cytosol. 2-Sulfamoylacetylphenol Glucuronide beta-glucuronidase, encoded by 1154964.3.52_56.peg.
- H2O + SN38 glucuronide => D-glucuronate + H+ + SN-38 in the cytosol. SN38 glucuronide beta-glucuronidase, encoded by 1154964.3.52_56.peg.
- H2O + Sulfinpyrazone Glucuronide => D-glucuronate + Sulfinpyrazone in the cytosol. Sulfinpyrazone Glucuronide beta-glucuronidase, encoded by 1154964.3.52_56.peg.
- H2O + Sulfinpyrazone Sulfone Glucuronide => D-glucuronate + Sulfinpyrazone Sulfone in the cytosol. Sulfinpyrazone Sulfone Glucuronide beta-glucuronidase, encoded by 1154964.3.52_56.peg.
- H2O + Sitagliptin M3 (Ether Glucuronide Conjugate Of A Hydroxylated Derivative) => D-glucuronate + Sitagliptin in the cytosol. Sitagliptin M3 (Ether Glucuronide Conjugate Of A Hydroxylated Derivative) beta-glucuronidase, encoded by 1154964.3.52_56.peg.
- H2O + H+ + Sitagliptin M4 (N-Carbomyl Glucuronide Conjugate) => CO2 + D-glucuronate + Sitagliptin in the cytosol. Sitagliptin M4 (N-Carbomyl Glucuronide Conjugate) beta-glucuronidase, encoded by 1154964.3.52_56.peg.
- S-4-Hydroxywarfarin Glucuronate + H2O => S-4-Hydroxywarfarin + D-glucuronate + 2 H+ in the cytosol. S-4-Hydroxywarfarin Glucuronate beta-glucuronidase, encoded by 1154964.3.52_56.peg.
- S-6-Hydroxywarfarin Glucuronate + H2O => S-6-Hydroxywarfarin + D-glucuronate + 2 H+ in the cytosol. S-6-Hydroxywarfarin Glucuronate beta-glucuronidase, encoded by 1154964.3.52_56.peg.
- H2O + N-(2-Methyl-3-Chlorophenyl)-Anthranilic Acid => D-glucuronate + H+ + Tolfenamic Acid in the cytosol. N-(2-Methyl-3-Chlorophenyl)-Anthranilic Acid beta-glucuronidase, encoded by 1154964.3.52_56.peg.
- H2O + Troglitazone Glucuronide => D-glucuronate + Troglitazone in the cytosol. Troglitazone Glucuronide beta-glucuronidase, encoded by 1154964.3.52_56.peg.
- H2O + N-(2-Hydroxymethyl-3-Chlorophenyl)-Anthranilic Acid => D-glucuronate + H+ + Tolfenamic Acid 2 in the cytosol. N-(2-Hydroxymethyl-3-Chlorophenyl)-Anthranilic Acid beta-glucuronidase, encoded by 1154964.3.52_56.peg.
- H2O + N-(2-Hydroxymethyl-3-Chloro-4-Hydroxyphenyl)-Anthranilic Acid => D-glucuronate + H+ + Tolfenamic Acid 2A in the cytosol. N-(2-Hydroxymethyl-3-Chloro-4-Hydroxyphenyl)-Anthranilic Acid beta-glucuronidase, encoded by 1154964.3.52_56.peg.
- H2O + N-(2-Formyl-3-Chlorophenyl) Anthranilic Acid => D-glucuronate + H+ + Tolfenamic Acid 3 in the cytosol. N-(2-Formyl-3-Chlorophenyl) Anthranilic Acid beta-glucuronidase, encoded by 1154964.3.52_56.peg.
- H2O + Tolfenamic Acid M4A => D-glucuronate + H+ + Tolfenamic Acid 1A in the cytosol. Tolfenamic Acid M4A beta-glucuronidase, encoded by 1154964.3.52_56.peg.
- H2O + N-(2-Methyl-3- Chloro-4-Hydroxyphenyl)-Anthranilic Acid => D-glucuronate + H+ + Tolfenamic Acid 1A in the cytosol. N-(2-Methyl-3- Chloro-4-Hydroxyphenyl)-Anthranilic Acid beta-glucuronidase, encoded by 1154964.3.52_56.peg.
- H2O + Tolfenamic Acid M5A => D-glucuronate + Tolfenamic Acid 1B in the cytosol. Tolfenamic Acid M5A beta-glucuronidase, encoded by 1154964.3.52_56.peg.
- H2O + Tolfenamic Acid M5B => D-glucuronate + N-(2-Methyl-3-Chloro-5-Hydroxyphenyl)-Anthranilic Acid in the cytosol. Tolfenamic Acid M5B beta-glucuronidase, encoded by 1154964.3.52_56.peg.
- H2O + N-(2-Methyl-3-Chloro-5-Hydroxyphenyl)-Anthranilic Acid => D-glucuronate + H+ + Tolfenamic Acid 1B in the cytosol. N-(2-Methyl-3-Chloro-5-Hydroxyphenyl)-Anthranilic Acid beta-glucuronidase, encoded by 1154964.3.52_56.peg.
- H2O + N-(2-Carboxy-3-Chlorophenyl)-Anthranilic Acid => D-glucuronate + H+ + Tolfenamic Acid 4 in the cytosol. N-(2-Carboxy-3-Chlorophenyl)-Anthranilic Acid beta-glucuronidase, encoded by 1154964.3.52_56.peg.
- H2O + N-(2-Methyl-3-Chloro-4-Metoxyphenyl)-Anthranilic Acid => D-glucuronate + H+ + Tolfenamic Acid 1X in the cytosol. N-(2-Methyl-3-Chloro-4-Metoxyphenyl)-Anthranilic Acid beta-glucuronidase, encoded by 1154964.3.52_56.peg.
- H2O + Telmisartan Glucuronide => D-glucuronate + H+ + Telmisartan in the cytosol. Telmisartan Glucuronide beta-glucuronidase, encoded by 1154964.3.52_56.peg.
- H2O + Tolcapone N-Acetyl Amino Glucuronide => D-glucuronate + Tolcapone N-Acetyl Amino Metabolite in the cytosol. Tolcapone N-Acetyl Amino Glucuronide beta-glucuronidase, encoded by 1154964.3.52_56.peg.
- H2O + Tolcapone Amine Glucuronide => D-glucuronate + Tolcapone Amine Derivative in the cytosol. Tolcapone Amine Glucuronide beta-glucuronidase, encoded by 1154964.3.52_56.peg.
- H2O + Tolcapone 3-Beta-D-Glucuronide => D-glucuronate + Tolcapone in the cytosol. Tolcapone 3-Beta-D-Glucuronide beta-glucuronidase, encoded by 1154964.3.52_56.peg.
- H2O + Tempol 1-O-Glucuronide And 4-O-Glucoside => D-glucuronate + H+ + Tempol 4-O-Glucoside in the cytosol. Tempol 1-O-Glucuronide And 4-O-Glucoside beta-glucuronidase, encoded by 1154964.3.52_56.peg.
- H2O + Tempol 4-O-Glucuronide => D-glucuronate + H+ + Tempol Hydroxylamine in the cytosol. Tempol 4-O-Glucuronide beta-glucuronidase, encoded by 1154964.3.52_56.peg.
- H2O + thiomethyl-sulphoxide-acetaminophen-glucuronide => D-glucuronate + thiomethyl-sulphoxide-conjugate-acetaminophen in the cytosol. thiomethyl-sulphoxide-acetaminophen-glucuronide beta-glucuronidase, encoded by 1154964.3.52_56.peg.
- 2 S-Adenosyl-L-homocysteine + Eltrombopag M3 (Glucuronide Conjugate) + 4 H+ + 2 NADH => 2 S-Adenosyl-L-methionine + D-glucuronate + 2 NAD+ + Sb-611855 (Intermediate Of M3) in the cytosol. Eltrombopag M3 (Glucuronide Conjugate) beta-glucuronidase, encoded by 1154964.3.52_56.peg.
- S-Adenosyl-L-methionine + glucuronide-conjugate of 3-methoxy-acetaminophen + H2O => 3-methoxy-acetaminophen + S-Adenosyl-L-homocysteine + D-glucuronate + H+ in the cytosol. glucuronide-conjugate of 3-methoxy-acetaminophen beta-glucuronidase, encoded by 1154964.3.52_56.peg.